iCH360red (marco-corrao/iCH360): Citric Acid Cycle
Organism: Escherichia coli str. K-12 substr. MG1655
9 reactions and 19 genes.
The model file names no subsystems; reactions are grouped by the subsystem or pathway that their identifiers have in BiGG, VMH, KEGG or MetaCyc, so a group may be only a fragment of its pathway.

reaction | equation | compartment | EC | gene rule | PMID
Fumarate reductase | Fumarate + Menaquinol 8 => Menaquinone 8 + Succinate | cytosol | - | frdA [b4154] and frdB [b4153] and frdC [b4152] and frdD [b4151] | -
Succinyl-CoA synthetase (ADP-forming) | ATP + CoA + Succinate <=> ADP + Phosphate + Succinyl-CoA | cytosol | 6.2.1.5 | sucD [b0729] and sucC [b0728] | -
Fumarase | Fumarate + H2O <=> L-Malate | cytosol | 4.2.1.2 | fumE [b2929] or fumD [b1675] or fumA [b1612] or fumB [b4122] or fumC [b1611] | -
Malate dehydrogenase | L-Malate + NAD+ <=> H+ + NADH + Oxaloacetate | cytosol | 1.1.1.37, 1.1.1.299 | mdh [b3236] | -
Citrate synthase | Acetyl-CoA + H2O + Oxaloacetate => Citrate + CoA + H+ | cytosol | 2.3.3.16, 2.3.3.1, 2.3.3.3 | gltA [b0720] | -
Aconitase (half-reaction A, Citrate hydro-lyase) | Citrate <=> Cis-Aconitate + H2O | cytosol | 4.2.1.3 | acnB [b0118] or acnA [b1276] | -
Aconitase (half-reaction B, Isocitrate hydro-lyase) | Cis-Aconitate + H2O <=> Isocitrate | cytosol | 4.2.1.3 | acnB [b0118] or acnA [b1276] | -
Isocitrate dehydrogenase (NADP) | Isocitrate + NADP+ <=> 2-Oxoglutarate + CO2 + NADPH | cytosol | 1.1.1.42 | icd [b1136] | -
2-Oxogluterate dehydrogenase | 2-Oxoglutarate + CoA + NAD+ => CO2 + NADH + Succinyl-CoA | cytosol | 1.2.1.52, 2.3.1.61, 1.8.1.4, 1.2.4.2 | sucA [b0726] and sucB [b0727] and lpd [b0116] | -

Genes: gltA, icd, frdA, frdB, frdC, frdD, mdh, fumE, fumD, fumA, fumB, fumC, sucA, sucB, lpd, sucD, sucC, acnB, acnA